160490.10 (emmamglass/Bacterial_Pathogens_GENRE_Database): Chloroalkane and chloroalkene degradation
Organism: Streptococcus pyogenes M1 GAS
7 reactions and 5 genes.
The model file names no subsystems; reactions are grouped by the subsystem or pathway that their identifiers have in BiGG, VMH, KEGG or MetaCyc, so a group may be only a fragment of its pathway.
Identifiers like dia:Dtpsy_1592 are KEGG genes, often of other species, which seem to stand in for this genome's matching genes.

reaction | equation | compartment | EC | gene rule | PMID
cis-1,3-Dichloropropene chlorohydrolase | cis-1,3-Dichloropropene + H2O <=> H+ + Cl- + cis-3-Chloro-2-propene-1-ol | cytosol | 3.8.1.5 | dia:Dtpsy_1592 | -
1,2-Dichloroethane halidohydrolase | Dutch liquid + H2O <=> 2-Chloroethanol + H+ + Cl- | cytosol | 3.8.1.5 | dia:Dtpsy_1592 | -
trans-1,3-Dichloropropene chlorohydrolase | trans-1,3-Dichloropropene + H2O <=> trans-3-Chloro-2-propene-1-ol + H+ + Cl- | cytosol | 3.8.1.5 | dia:Dtpsy_1592 | -
rxn03792 | H+ + TCE <=> cis-1,2-Dichloroethene + Cl- | cytosol | 1.97.1.8 | sult:FA592_00015 | -
rxn03791 | H+ + TCE <=> trans-1,2-Dichloroethene + Cl- | cytosol | 1.97.1.8 | sult:FA592_00015 | -
rxn03790 | PCE + H+ <=> TCE + Cl- | cytosol | 1.97.1.8 | sult:FA592_00015 | -
cis-3-Chloro-2-propene-1-ol:NAD+ oxidoreductase | cis-3-Chloro-2-propene-1-ol + NAD <=> cis-3-Chloroallyl aldehyde + NADH + H+ | cytosol | 1.1.1.1 | std:SPPN_10495 or spy:SPy_0044 or spz:M5005_Spy0039 | -